A KEGG organism pathway
Organism: Acinetobacter baumannii ATCC 17978 (Prokaryotes > Bacteria > other Gammaproteobacteria > Acinetobacter)
Projected from a reference pathway through KEGG orthologs, so not all of it need apply to this organism.

Genes
A1S_3334: D-alanine-D-alanine ligase [K01921; EC 6.3.2.4]
A1S_0096: alanine racemase 2 PLP-binding, catabolic [K01775; EC 5.1.1.1]
A1S_2176: alanine racemase 1 [K01775; EC 5.1.1.1]
A1S_3202: UDP-N-acetylmuramoyl-tripeptide--D-alanyl-D-alanine ligase [K01929; EC 6.3.2.10]
A1S_3200: phospho-N-acetylmuramoyl-pentapeptide transferase [K01000; EC 2.7.8.13]
A1S_3201: phospho-N-acetylmuramoyl-pentapeptide transferase [K01000; EC 2.7.8.13]
A1S_3336: UDP-N-acetylglucosamine:N-acetylmuramyl-(pentapeptide) pyrophosphoryl-undecaprenol N-acetylglucosamine transferase [K02563; EC 2.4.1.227]

Name of this pathway: Vancomycin resistance - Acinetobacter baumannii ATCC 17978
KEGG pathway acb01502
Class: Human Diseases > Drug resistance: antimicrobial

Vancomycin (VCM) is a glycopeptide antibiotic agent that inhibits the synthesis of peptidolgycan in the production of bacterial cell walls. It is active in most Gram-positive bacteria and acts by binding to the D-Ala-D-Ala C-terminus of pentapeptide, thus blocking the addition of subunits to the peptidoglycan backbone. The resistance to VCM was first described among enterococci in the late 1980s in Europe. Subsequently, vancomycin-resistant enteococci (VRE) have been observed in many countries. The genes encoding resistance are carried on plasmids that can tranfer themselves from cell to cell and on tranponsons that can jump from plamids to the chromosome. Up to now, at least six resistance operon types are characterized, namely VanA, VanB, VanC, VanD, VanE and VanG. The VanA and VanB operons are detected on plasmids or in the chromosome, whereas the rest are found in the chromosome. In addition, Streptomyces, which is non-pathogenic, non-glycopeptide-producing actinomycete, also shows high-level resistance to VCM. In Streptomyces, novel genes (vanK and vanJ) are characterized with no counterparts found in the resistance clusters of pathogenic bacteria. The expression of vancomycin resistance pathway is induced by the VanS-VanR two component system, and D-Ala-D-Lac or D-Ala-D-Ser dipsipeptides are formed in place of D-Ala-D-Ala dipeptide. Thus, VCM cannot bind to pentadepsipeptide[D-Lac] or pentadepsipeptide[D-Ser]. The D-Ala-D-Lac variation shows high levels of resistance to VCM, especially in VanA type, wheras the D-Ala-D-Ser variation shows low levels of resistance. The modified pepidoglycan can interact with cross-linking enzymes (PBPs), thus cell wall is successfully formed.
